One subsystem of Genome-scale model of Yarrowia lipolytica W29 (yhong075-sketch/iyali26_gem), a genome-scale metabolic model of Yarrowia lipolytica: 11 reactions and 15 genes.

- D-ribulose 5-phosphate → formate + 2-hydroxy-3-oxobutyl phosphate in the cytoplasm. 3,4-dihydroxy-2-butanone-4-phosphate synthase (EC 4.1.99.12), encoded by YALI1_B12042g [YALI1B12042g]. KEGG R07281; MetaNetX MNXR190886.
- 2-hydroxy-3-oxobutyl phosphate + 5-amino-6-(D-ribitylamino)uracil → 2 H2O + phosphate + 6,7-dimethyl-8-(1-D-ribityl)lumazine in the cytoplasm. riboflavin synthase (EC 2.5.1.78), encoded by YALI1_A12284g [YALI1A12284g]. MetaNetX MNXR179128.
- 2 6,7-dimethyl-8-(1-D-ribityl)lumazine → riboflavin + 5-amino-6-(D-ribitylamino)uracil in the cytoplasm. riboflavin synthase (EC 2.5.1.9), encoded by YALI1_C01520g [YALI1C01520g]. MetaNetX MNXR179128.
- ATP + riboflavin → ADP + FMN in the cytoplasm. riboflavin kinase (EC 2.7.1.26), encoded by COBRAProtein603 [YALI1B02806g]. KEGG R00549; MetaNetX MNXR198808.
- ATP + FMN → diphosphate + FAD in the cytoplasm. FMN adenylyltransferase (EC 2.7.7.2), encoded by YALI1_D33889g [YALI1D33889g]. KEGG R00161; MetaNetX MNXR198814.
- FMN + H2O → phosphate + riboflavin in the extracellular. acid phosphatase (secreted) (EC 3.1.3.2), encoded by YALI1_C09285g [YALI1C09285g] or (YALI1_A12688g [YALI1A12688g] and COBRAProtein92 [YALI1E32054g] and YALI1_E38701g [YALI1E38701g] and COBRAProtein94 [YALI1E41893g] and YALI1_F30289g [YALI1F30289g] and YALI1_F33143g [YALI1F33143g]). KEGG R00548; MetaNetX MNXR198812.
- 3 H2O + GTP → 2 H+_p+1 + formate + 2,5-diamino-4-hydroxy-6-(5-phosphoribosylamino)pyrimidine + diphosphate in the cytoplasm. GTP cyclohydrolase II (EC 3.5.4.25), encoded by YALI1_E02885g [YALI1E02885g]. MetaNetX MNXR198476.
- 3 H+_p+1 + 2,5-diamino-4-hydroxy-6-(5-phosphoribosylamino)pyrimidine + NADPH → 2,5-diamino-6-(5-phosphono)ribitylamino-4(3H)-pyrimidinone + NADP(+)_C21H28N7O17P3 in the cytoplasm. 2,5-diamino-6-ribosylamino-4(3H)-pyrimidinone 5'-phosphate reductase (NADPH) (EC 1.1.1.302), encoded by YALI1_D08339g [YALI1D08339g]. Rhea 27278, 27279; KEGG R09376; MetaNetX MNXR112804.
- H2O + 2,5-diamino-6-(5-phosphono)ribitylamino-4(3H)-pyrimidinone → 2 H+_p+1 + 5-amino-6-(5-phosphoribitylamino)uracil + ammonium in the cytoplasm. 2,5-diamino-6-ribitylamino-4(3H)-pyrimidinone 5'-phosphate deaminase (EC 3.5.4.-, 5.4.99.28), encoded by YALI1_F16069g [YALI1F16069g]. MetaNetX MNXR196257.
- ATP + riboflavin → ADP + FMN in the mitochondria. riboflavin kinase (EC 2.7.1.26), encoded by COBRAProtein603 [YALI1B02806g]. KEGG R00549; MetaNetX MNXR198808.
- ATP + FMN → diphosphate + FAD in the mitochondria. FMN adenylyltransferase (EC 2.7.7.2), no gene assigned. KEGG R00161; MetaNetX MNXR198814.

Genes: YALI1_F16069g, YALI1_D08339g, YALI1_B12042g, YALI1_C09285g, YALI1_A12688g, COBRAProtein92, YALI1_E38701g, COBRAProtein94, YALI1_F30289g, YALI1_F33143g, YALI1_D33889g, YALI1_E02885g, COBRAProtein603, YALI1_A12284g, YALI1_C01520g

Subsystem: Riboflavin metabolism